Lactobacillus gastricus PS3 (Tjmoutinho/Lactobacillus): Anthocyanin biosynthesis
Organism: Limosilactobacillus gastricus PS3
6 reactions and 1 gene.
The model file names no subsystems; reactions are grouped by the subsystem or pathway that their identifiers have in BiGG, VMH, KEGG or MetaCyc, so a group may be only a fragment of its pathway.

1. hydroxycinnamoyl-CoA:anthocyanidin 3,5-diglucoside 5-O-glucoside-6'''-O-hydroxycinnamoyltransferase, EC 2.3.1.153
   4-Coumaroyl-CoA + Pelargonin <-> CoA + Pelargonidin 3-O-beta-D-glucoside 5-O-(6-coumaroyl-beta-D-glucoside)  (cytosol)
   Genes: 1144300_._3_._peg_._473

2. hydroxycinnamoyl-CoA:anthocyanidin 3,5-diglucoside 5-O-glucoside-6'''-O-hydroxycinnamoyltransferase, EC 2.3.1.153
   Caffeoyl-CoA + Cyanin <-> CoA + Cyanidin 3-glucoside 5-caffeoylglucoside  (cytosol)
   Genes: 1144300_._3_._peg_._473

3. hydroxycinnamoyl-CoA:anthocyanidin 3,5-diglucoside 5-O-glucoside-6'''-O-hydroxycinnamoyltransferase, EC 2.3.1.153
   Caffeoyl-CoA + Delphin <-> CoA + Delphinidin 3-glucoside 5-caffoyl-glucoside  (cytosol)
   Genes: 1144300_._3_._peg_._473

4. hydroxycinnamoyl-CoA:anthocyanidin 3,5-diglucoside 5-O-glucoside-6'''-O-hydroxycinnamoyltransferase, EC 2.3.1.153
   4-Coumaroyl-CoA + Delphin <-> CoA + Delphinidin 3-O-beta-D-glucoside 5-O-(6-coumaroyl-beta-D-glucoside)  (cytosol)
   Genes: 1144300_._3_._peg_._473

5. hydroxycinnamoyl-CoA:anthocyanidin 3,5-diglucoside 5-O-glucoside-6'''-O-hydroxycinnamoyltransferase, EC 2.3.1.153
   Caffeoyl-CoA + Pelargonin <-> CoA + Pelargonidin 3-glucoside 5-caffeoylglucoside  (cytosol)
   Genes: 1144300_._3_._peg_._473

6. hydroxycinnamoyl-CoA:anthocyanidin 3,5-diglucoside 5-O-glucoside-6'''-O-hydroxycinnamoyltransferase, EC 2.3.1.153
   4-Coumaroyl-CoA + Cyanin <-> CoA + Cyanidin 3-O-beta-D-glucoside 5-O-(6-coumaroyl-beta-D-glucoside)  (cytosol)
   Genes: 1144300_._3_._peg_._473